Generic genome-scale metabolic model of Homo sapiens (WalhoutLab/eFPA): N-glycan metabolism
Organism: Homo sapiens
95 reactions and 69 genes.

reaction | equation | compartment | EC | gene rule | PMID
Dolichyl-Diphosphate Phosphohydrolase | dolichyl-diphosphate + H2O => dolichyl-phosphate + H+ + Pi | cytosol | 3.6.1.43 | DOLPP1 | -
HMR_7264 | dolichyl-phosphate + UDP-N-acetylglucosamine => N-acetyl-D-glucosaminyldiphosphodolichol + UMP | cytosol | 2.7.8.15 | DPAGT1 | -
HMR_7265 | N-acetyl-D-glucosaminyldiphosphodolichol + UDP-N-acetylglucosamine => H+ + N,N-chitobiosyldiphosphodolichol + UDP | cytosol | 2.4.1.141 | ALG13 or ALG14 | -
HMR_7266 | GDP-mannose + N,N-chitobiosyldiphosphodolichol => beta-D-mannosyldiacetylchitobiosyldiphosphodolichol + GDP + H+ | cytosol | 2.4.1.142 | ALG1 | -
HMR_7267 | beta-D-mannosyldiacetylchitobiosyldiphosphodolichol + GDP-mannose => alpha-D-mannosyl-beta-D-mannosyl-diacetylchitobiosyldiphosphodolichol + GDP + H+ | cytosol | 2.4.1.132 | ALG2 | -
HMR_7268 | alpha-D-mannosyl-beta-D-mannosyl-diacetylchitobiosyldiphosphodolichol + GDP-mannose => G00005 + GDP + H+ | cytosol | 2.4.1.257 | ALG2 | -
HMR_7269 | G00005 + GDP-mannose => G10526 + GDP + H+ | cytosol | 2.4.1.131 | ALG11 | -
HMR_7270 | G10526 + GDP-mannose => G00006 + GDP + H+ | cytosol | 2.4.1.131 | ALG11 | -
HMR_7271 | dolichyl-phosphate + GDP-mannose => dolichyl-phosphate-D-mannose + GDP | cytosol | 2.4.1.83 | (DPM1 and DPM2 and DPM3) or ALG12 | -
UDPglucose:Dolichyl-Phosphate Beta-D-Glucosyltransferase (Liver) | dolichyl-phosphate + UDP-glucose => UDP + dolichyl-D-glucosyl-phosphate | cytosol | 2.4.1.117 | ALG5 | 8280060
Dolichyl Beta-D-Glucosyl Phosphate Flippase (Liver) | dolichyl-D-glucosyl-phosphate [cytosol] => dolichyl-D-glucosyl-phosphate [endoplasmic reticulum] | several | - | - | 12137737
HMR_7279 | dolichyl-D-glucosyl-phosphate + G00007 => dolichyl-phosphate + G10598 + H+ | endoplasmic reticulum | 2.4.1.267 | ALG6 | -
HMR_7261 | dolichyl-phosphate + H2O => dolichol + Pi | endoplasmic reticulum | 2.4.1.256 | ALG10 | -
Dolichol Diffusion, Human (Uterus) | dolichol [endoplasmic reticulum] <=> dolichol [cytosol] | several | 3.6.1.43 | - | -
HMR_7263 | CTP + dolichol => CDP + dolichyl-phosphate + H+ | cytosol | 2.7.1.108 | DOLK | -
UDPglucose:Dolichyl-Phosphate Beta-D-Glucosyltransferase | dolichyl-phosphate + UDP-glucose => dolichyl-D-glucosyl-phosphate + UDP | endoplasmic reticulum | 2.4.1.117 | ALG5 | -
HMR_7280 | dolichyl-D-glucosyl-phosphate + G10598 => dolichyl-phosphate + G10599 + H+ | endoplasmic reticulum | 2.4.1.265 | ALG8 | -
HMR_7281 | dolichyl-D-glucosyl-phosphate + G10599 => (Glc)3 (GlcNAc)2 (Man)9 (PP-Dol)1 + dolichyl-phosphate + H+ | endoplasmic reticulum | 2.4.1.256 | ALG10 or ALG10B or ALG8 | -
HMR_7285 | (Glc)3 (GlcNAc)2 (Man)9 (PP-Dol)1 + [protein]-L-asparagine => (alpha-D-Glucosyl)3-(alpha-D-mannosyl)8-beta-D-mannosyl-diacetylchitobiosyl-L-asparagine (protein) + dolichyl-diphosphate + H+ | endoplasmic reticulum | 2.4.99.18 | (RPN2 and DAD1 and STT3A and RPN1 and DDOST) or (TUSC3 and RPN2 and DAD1 and STT3B and RPN1 and DDOST) | -
HMR_7286 | (alpha-D-Glucosyl)3-(alpha-D-mannosyl)8-beta-D-mannosyl-diacetylchitobiosyl-L-asparagine (protein) + H2O => (alpha-D-Glucosyl)2-(alpha-D-mannosyl)8-beta-D-mannosyl-diacetylchitobiosyl-L-asparagine (protein) + glucose | endoplasmic reticulum | 3.2.1.106 | MOGS | -
HMR_7287 | (alpha-D-Glucosyl)2-(alpha-D-mannosyl)8-beta-D-mannosyl-diacetylchitobiosyl-L-asparagine (protein) + H2O => (alpha-D-Glucosyl)-(alpha-D-mannosyl)8-beta-D-mannosyl-diacetylchitobiosyl-L-asparagine (protein) + glucose | endoplasmic reticulum | 3.2.1.84 | GANAB | -
HMR_7288 | (alpha-D-Glucosyl)-(alpha-D-mannosyl)8-beta-D-mannosyl-diacetylchitobiosyl-L-asparagine (protein) + H2O => glucosyl-(alpha-D-mannosyl)7-beta-D-mannosyl-diacetylchitobiosyl-L-asparagine, isoform C (protein) + mannose | endoplasmic reticulum | - | - | -
HMR_7291 | glucosyl-(alpha-D-mannosyl)7-beta-D-mannosyl-diacetylchitobiosyl-L-asparagine, isoform C (protein) + H2O => glucosyl-(alpha-D-mannosyl)6-beta-D-mannosyl-diacetylchitobiosyl-L-asparagine (protein) + mannose | endoplasmic reticulum | 3.2.1.113 | MAN1A1 or MAN1C1 or MAN1B1 or MAN1A2 | -
HMR_7289 | (alpha-D-Glucosyl)-(alpha-D-mannosyl)8-beta-D-mannosyl-diacetylchitobiosyl-L-asparagine (protein) + H2O => glucosyl-(alpha-D-mannosyl)7-beta-D-mannosyl-diacetylchitobiosyl-L-asparagine, isoform B (protein) + mannose | endoplasmic reticulum | 3.2.1.113 | MAN1A1 or MAN1C1 or MAN1B1 or MAN1A2 | -
HMR_7292 | glucosyl-(alpha-D-mannosyl)7-beta-D-mannosyl-diacetylchitobiosyl-L-asparagine, isoform B (protein) + H2O => glucosyl-(alpha-D-mannosyl)6-beta-D-mannosyl-diacetylchitobiosyl-L-asparagine (protein) + mannose | endoplasmic reticulum | - | - | -
HMR_7290 | (alpha-D-Glucosyl)-(alpha-D-mannosyl)8-beta-D-mannosyl-diacetylchitobiosyl-L-asparagine (protein) + H2O => (alpha-D-mannosyl)8-beta-D-mannosyl-diacetylchitobiosyl-L-asparagine (protein) + glucose | endoplasmic reticulum | - | - | -
HMR_7293 | (alpha-D-mannosyl)8-beta-D-mannosyl-diacetylchitobiosyl-L-asparagine (protein) + H2O => (alpha-D-mannosyl)7-beta-D-mannosyl-diacetylchitobiosyl-L-asparagine, isoform B (protein) + mannose | endoplasmic reticulum | 3.2.1.113 | MAN1A1 or MAN1C1 or MAN1B1 or MAN1A2 | -
HMR_8691 | dolichyl-diphosphate + H2O => dolichyl-phosphate + H+ + Pi | endoplasmic reticulum | - | DOLPP1 | -
HMR_8692 | dolichyl-D-glucosyl-phosphate + H2O => dolichyl-phosphate + glucose + H+ | endoplasmic reticulum | - | - | -
HMR_7274 | dolichyl-phosphate-D-mannose + G00006 => dolichyl-phosphate + G10595 + H+ | endoplasmic reticulum | 2.4.1.258 | ALG3 | -
HMR_7275 | dolichyl-phosphate-D-mannose + G10595 => dolichyl-phosphate + G10596 + H+ | endoplasmic reticulum | 2.4.1.259 | (DPM1 and DPM2 and DPM3) or ALG9 | -
HMR_7276 | dolichyl-phosphate-D-mannose + G10596 => dolichyl-phosphate + G10597 + H+ | endoplasmic reticulum | 2.4.1.260 | ALG12 or ALG3 | -
HMR_7277 | dolichyl-phosphate-D-mannose + G10597 => dolichyl-phosphate + G00007 + H+ | endoplasmic reticulum | 2.4.1.261 | ALG9 | -
HMR_7301 | (alpha-D-Glucosyl)3-(alpha-D-mannosyl)8-beta-D-mannosyl-diacetylchitobiosyl-L-asparagine (protein) + 4 H2O => (alpha-D-mannosyl)7-beta-D-mannosyl-diacetylchitobiosyl-L-asparagine, isoform A (protein) + 3 glucose + mannose | Golgi apparatus | - | - | -
HMR_7310 | (alpha-D-mannosyl)7-beta-D-mannosyl-diacetylchitobiosyl-L-asparagine, isoform A (protein) + H2O => (alpha-D-mannosyl)6-beta-D-mannosyl-diacetylchitobiosyl-L-asparagine (protein) (A) + mannose | Golgi apparatus | 3.2.1.113 | MAN1A1 or MAN1C1 or MAN1B1 or MAN1A2 | -
HMR_7315 | (alpha-D-mannosyl)6-beta-D-mannosyl-diacetylchitobiosyl-L-asparagine (protein) (A) + H2O => (alpha-D-mannosyl)5-beta-D-mannosyl-diacetylchitobiosyl-L-asparagine (protein) (C) + mannose | Golgi apparatus | 3.2.1.113 | MAN1A1 or MAN1C1 or MAN1B1 or MAN1A2 | -
HMR_7320 | (alpha-D-mannosyl)5-beta-D-mannosyl-diacetylchitobiosyl-L-asparagine (protein) (C) + H2O => (alpha-D-mannosyl)4-beta-D-mannosyl-diacetylchitobiosyl-L-asparagine (protein) + mannose | Golgi apparatus | 3.2.1.113 | MAN1A1 or MAN1C1 or MAN1B1 or MAN1A2 | -
HMR_7323 | (alpha-D-mannosyl)4-beta-D-mannosyl-diacetylchitobiosyl-L-asparagine (protein) + UDP-N-acetylglucosamine => H+ + nm4masn + UDP | Golgi apparatus | 2.4.1.101 | MGAT1 | -
HMR_7324 | 2 H2O + nm4masn => 2 mannose + nm2masn | Golgi apparatus | 3.2.1.114 | MAN2A1 or MAN2A2 | -
HMR_7325 | nm2masn + UDP-N-acetylglucosamine => H+ + n2m2masn + UDP | Golgi apparatus | 2.4.1.143 | MGAT2 | -
HMR_7326 | n2m2masn + UDP-N-acetylglucosamine => H+ + n2m2nmasn + UDP | Golgi apparatus | 2.4.1.144 | MGAT3 | -
HMR_7327 | n2m2masn + UDP-N-acetylglucosamine => G00020 + H+ + UDP | Golgi apparatus | 2.4.1.145 | MGAT4A or MGAT4B or MGAT4C | -
HMR 7328 | G00020 + UDP-N-acetylglucosamine => G00021 + H+ + UDP | Golgi apparatus | 2.4.1.155 | MGAT5 | -
Alpha-1, 6-Mannosyl-Glycoprotein 4-Beta-N-Acetylglucosaminyltransferase | G00021 + UDP-N-acetylglucosamine => G00022 + H+ + UDP | Golgi apparatus | 2.4.1.201 | MGAT4C | 10570912
HMR_7332 | GDP-L-fucose + n2m2masn => fn2m2masn + GDP + H+ | Golgi apparatus | 2.4.1.68 | FUT8 | -
HMR_7333 | fn2m2masn + 2 UDP-galactose => 2 H+ + l2fn2m2masn + 2 UDP | Golgi apparatus | 2.4.1.38 | B4GALT1 or B4GALT2 or B4GALT5 or B4GALT3 | -
HMR_7334 | 2 CMP-N-acetylneuraminate + l2fn2m2masn => 2 CMP + 2 H+ + PA6 | Golgi apparatus | 2.4.99.1 | ST6GAL1 or ST6GAL2 | -
HMR_8693 | n2m2masn + UDP-N-acetylglucosamine => H+ + n3m2masn + UDP | Golgi apparatus | 2.4.1.145 | MGAT4A or MGAT4B or MGAT4C | -
HMR_8694 | n3m2masn + UDP-N-acetylglucosamine => H+ + n4m2masn + UDP | Golgi apparatus | 2.4.1.155 | MGAT5 | -
HMR_8695 | n4m2masn + UDP-N-acetylglucosamine => H+ + n5m2masn + UDP | Golgi apparatus | - | - | -
HMR_7313 | (alpha-D-mannosyl)7-beta-D-mannosyl-diacetylchitobiosyl-L-asparagine, isoform A (protein) + H2O => (alpha-D-mannosyl)6-beta-D-mannosyl-diacetylchitobiosyl-L-asparagine (protein) (C) + mannose | Golgi apparatus | 3.2.1.113 | MAN1A1 or MAN1C1 or MAN1B1 or MAN1A2 | -
HMR_7319 | (alpha-D-mannosyl)6-beta-D-mannosyl-diacetylchitobiosyl-L-asparagine (protein) (C) + H2O => (alpha-D-mannosyl)5-beta-D-mannosyl-diacetylchitobiosyl-L-asparagine (protein) (C) + mannose | Golgi apparatus | 3.2.1.113 | MAN1A1 or MAN1C1 or MAN1B1 or MAN1A2 | -
HMR_7302 | (alpha-D-Glucosyl)2-(alpha-D-mannosyl)8-beta-D-mannosyl-diacetylchitobiosyl-L-asparagine (protein) + 3 H2O => (alpha-D-mannosyl)7-beta-D-mannosyl-diacetylchitobiosyl-L-asparagine, isoform A (protein) + 2 glucose + mannose | Golgi apparatus | - | - | -
HMR_7303 | (alpha-D-Glucosyl)-(alpha-D-mannosyl)8-beta-D-mannosyl-diacetylchitobiosyl-L-asparagine (protein) + 2 H2O => (alpha-D-mannosyl)7-beta-D-mannosyl-diacetylchitobiosyl-L-asparagine, isoform A (protein) + glucose + mannose | Golgi apparatus | - | - | -
HMR_7304 | glucosyl-(alpha-D-mannosyl)7-beta-D-mannosyl-diacetylchitobiosyl-L-asparagine, isoform C (protein) + 2 H2O => (alpha-D-mannosyl)6-beta-D-mannosyl-diacetylchitobiosyl-L-asparagine (protein) (C) + glucose + mannose | Golgi apparatus | - | - | -
HMR_7305 | glucosyl-(alpha-D-mannosyl)7-beta-D-mannosyl-diacetylchitobiosyl-L-asparagine, isoform B (protein) + 2 H2O => (alpha-D-mannosyl)6-beta-D-mannosyl-diacetylchitobiosyl-L-asparagine (protein) (B2) + glucose + mannose | Golgi apparatus | - | - | -
HMR_7317 | (alpha-D-mannosyl)6-beta-D-mannosyl-diacetylchitobiosyl-L-asparagine (protein) (B2) + H2O => (alpha-D-mannosyl)5-beta-D-mannosyl-diacetylchitobiosyl-L-asparagine (protein) (B1) + mannose | Golgi apparatus | 3.2.1.113 | MAN1A1 or MAN1C1 or MAN1B1 or MAN1A2 | -
HMR_7321 | (alpha-D-mannosyl)5-beta-D-mannosyl-diacetylchitobiosyl-L-asparagine (protein) (B1) + H2O => (alpha-D-mannosyl)4-beta-D-mannosyl-diacetylchitobiosyl-L-asparagine (protein) + mannose | Golgi apparatus | 3.2.1.113 | MAN1A1 or MAN1C1 or MAN1B1 or MAN1A2 | -
HMR_7318 | (alpha-D-mannosyl)6-beta-D-mannosyl-diacetylchitobiosyl-L-asparagine (protein) (B2) + H2O => (alpha-D-mannosyl)5-beta-D-mannosyl-diacetylchitobiosyl-L-asparagine (protein) (B2) + mannose | Golgi apparatus | 3.2.1.113 | MAN1A1 or MAN1C1 or MAN1B1 or MAN1A2 | -
HMR_7322 | (alpha-D-mannosyl)5-beta-D-mannosyl-diacetylchitobiosyl-L-asparagine (protein) (B2) + H2O => (alpha-D-mannosyl)4-beta-D-mannosyl-diacetylchitobiosyl-L-asparagine (protein) + mannose | Golgi apparatus | 3.2.1.113 | MAN1A1 or MAN1C1 or MAN1B1 or MAN1A2 | -
HMR_7306 | glucosyl-(alpha-D-mannosyl)6-beta-D-mannosyl-diacetylchitobiosyl-L-asparagine (protein) + 2 H2O => (alpha-D-mannosyl)5-beta-D-mannosyl-diacetylchitobiosyl-L-asparagine (protein) (B1) + glucose + mannose | Golgi apparatus | - | - | -
HMR_7308 | (alpha-D-mannosyl)8-beta-D-mannosyl-diacetylchitobiosyl-L-asparagine (protein) + H2O => (alpha-D-mannosyl)7-beta-D-mannosyl-diacetylchitobiosyl-L-asparagine, isoform A (protein) + mannose | Golgi apparatus | 3.2.1.113 | MAN1A1 or MAN1C1 or MAN1B1 or MAN1A2 | -
HMR_7309 | (alpha-D-mannosyl)8-beta-D-mannosyl-diacetylchitobiosyl-L-asparagine (protein) + H2O => (alpha-D-mannosyl)7-beta-D-mannosyl-diacetylchitobiosyl-L-asparagine, isoform C (protein) + mannose | Golgi apparatus | 3.2.1.113 | MAN1A1 or MAN1C1 or MAN1B1 or MAN1A2 | -
HMR_7314 | (alpha-D-mannosyl)7-beta-D-mannosyl-diacetylchitobiosyl-L-asparagine, isoform C (protein) + H2O => (alpha-D-mannosyl)6-beta-D-mannosyl-diacetylchitobiosyl-L-asparagine (protein) (C) + mannose | Golgi apparatus | 3.2.1.113 | MAN1A1 or MAN1C1 or MAN1B1 or MAN1A2 | -
HMR_7311 | (alpha-D-mannosyl)7-beta-D-mannosyl-diacetylchitobiosyl-L-asparagine, isoform B (protein) + H2O => (alpha-D-mannosyl)6-beta-D-mannosyl-diacetylchitobiosyl-L-asparagine (protein) (B1) + mannose | Golgi apparatus | 3.2.1.113 | MAN1A1 or MAN1C1 or MAN1B1 or MAN1A2 | -
HMR_7316 | (alpha-D-mannosyl)6-beta-D-mannosyl-diacetylchitobiosyl-L-asparagine (protein) (B1) + H2O => (alpha-D-mannosyl)5-beta-D-mannosyl-diacetylchitobiosyl-L-asparagine (protein) (B1) + mannose | Golgi apparatus | 3.2.1.113 | MAN1A1 or MAN1C1 or MAN1B1 or MAN1A2 | -
HMR_7312 | (alpha-D-mannosyl)7-beta-D-mannosyl-diacetylchitobiosyl-L-asparagine, isoform B (protein) + H2O => (alpha-D-mannosyl)6-beta-D-mannosyl-diacetylchitobiosyl-L-asparagine (protein) (B2) + mannose | Golgi apparatus | 3.2.1.113 | MAN1A1 or MAN1C1 or MAN1B1 or MAN1A2 | -
HMR_7580 | H2O + PA6 => 6-deoxy-L-galactose + de-Fuc form of PA6 | extracellular | 3.2.1.51 | FUCA2 or FUCA1 | -
HMR_7582 | H2O + PA6 => 6-deoxy-L-galactose + de-Fuc form of PA6 | lysosome | 3.2.1.51 | FUCA2 or FUCA1 | -
HMR_7574 | de-Fuc form of PA6 + H2O => [protein]-L-asparagine + de-Fuc form of PA6 (wo peptide linkage) | lysosome | 3.5.1.26 | AGA | -
HMR_7575 | de-Fuc form of PA6 (wo peptide linkage) + H2O => de-Fuc, GlcNAc removed PA6 (wo peptide linkage) + N-acetylglucosamine | lysosome | 3.2.1.96 | ENGASE | -
HMR_7576 | de-Fuc, GlcNAc removed PA6 (wo peptide linkage) + 2 H2O => l2n2m2mn + 2 N-acetylneuraminate | lysosome | 3.4.16.5, 3.2.1.18, 3.2.1.23 | CTSA or NEU2 or NEU3 or GLB1 or NEU4 or NEU1 | -
HMR_7577 | 2 H2O + l2n2m2mn => 2 galactose + n2m2mn | lysosome | 3.1.6.4, 3.2.1.18, 3.2.1.23, 3.4.16.5 | CTSA and GALNS and GLB1 and NEU1 | -
HMR_7578 | 2 H2O + n2m2mn => (alpha-D-mannosyl)2-beta-D-mannosyl-N-acetylglucosamine + 2 N-acetylglucosamine | lysosome | 3.2.1.52 | HEXB or HEXD or HEXA | -
HMR_7428 | (alpha-D-mannosyl)2-beta-D-mannosyl-N-acetylglucosamine + 2 H2O => beta-1,4-mannose-N-acetylglucosamine + 2 mannose | lysosome | 3.2.1.24 | MAN2B2 or MAN2B1 or MAN2C1 | -
HMR_7429 | beta-1,4-mannose-N-acetylglucosamine + H2O => mannose + N-acetylglucosamine | lysosome | 3.2.1.25 | MANBA | -
HMR_7585 | H2O + n2m2nmasn => [protein]-L-asparagine + n2m2nm | lysosome | 3.5.1.26 | AGA | -
HMR_7586 | H2O + n2m2nm => n2m2nmn + N-acetylglucosamine | lysosome | - | ENGASE | -
HMR_7587 | 3 H2O + n2m2nmn => (alpha-D-mannosyl)2-beta-D-mannosyl-N-acetylglucosamine + 3 N-acetylglucosamine | lysosome | 3.2.1.52 | HEXB or HEXD or HEXA | -
Alpha-Mannosidase | 2 H2O + (alpha-D-mannosyl)2-beta-D-mannosyl-N-acetylglucosamine => 2 mannose + beta-1,4-mannose-N-acetylglucosamine | cytosol | 3.2.1.24 | MAN2C1 | -
Endo-Beta-N-Acetylglucosaminidase | H2O + de-Fuc form of PA6 (wo peptide linkage) => N-acetylglucosamine + de-Fuc, GlcNAc removed PA6 (wo peptide linkage) | cytosol | 3.2.1.96 | ENGASE | 12114544
Sialidase | 2 H2O + de-Fuc, GlcNAc removed PA6 (wo peptide linkage) => 2 N-acetylneuraminate + l2n2m2mn | cytosol | 3.2.1.18 | NEU2 or NEU4 | 10191093
Endo-Beta-N-Acetylglucosaminidase | H2O + n2m2nm => N-acetylglucosamine + n2m2nmn | cytosol | 3.2.1.96 | ENGASE | 12114544
Endomannosidase (Glc1Man-Producing), Golgi Apparatus | (alpha-D-Glucosyl)-(alpha-D-mannosyl)8-beta-D-mannosyl-diacetylchitobiosyl-L-asparagine (protein) + H2O => (alpha-D-mannosyl)7-beta-D-mannosyl-diacetylchitobiosyl-L-asparagine, isoform A (protein) + Glucose-1,3-Mannose Oligosaccharide | Golgi apparatus | - | - | 11007802, 12770767
Endomannosidase (Glc2Man-Producing), Golgi Apparatus | (alpha-D-Glucosyl)2-(alpha-D-mannosyl)8-beta-D-mannosyl-diacetylchitobiosyl-L-asparagine (protein) + H2O => (alpha-D-mannosyl)7-beta-D-mannosyl-diacetylchitobiosyl-L-asparagine, isoform A (protein) + (2)[Glucose-1,3]-Mannose Oligosaccharide | Golgi apparatus | 3.2.1.96 | - | 11007802, 12770767
Endomannosidase (Glc3Man-Producing), Golgi Apparatus | (alpha-D-Glucosyl)3-(alpha-D-mannosyl)8-beta-D-mannosyl-diacetylchitobiosyl-L-asparagine (protein) + H2O => (alpha-D-mannosyl)7-beta-D-mannosyl-diacetylchitobiosyl-L-asparagine, isoform A (protein) + Glucose-1,2-(2)[Glucose-1,3]-Mannose Oligosaccharide | Golgi apparatus | 3.2.1.96 | - | 11007802, 12770767
Endomannosidase (M6Masnc-Producing), Golgi Apparatus | glucosyl-(alpha-D-mannosyl)7-beta-D-mannosyl-diacetylchitobiosyl-L-asparagine, isoform C (protein) + H2O => (alpha-D-mannosyl)6-beta-D-mannosyl-diacetylchitobiosyl-L-asparagine (protein) (C) + Glucose-1,3-Mannose Oligosaccharide | Golgi apparatus | 3.2.1.96 | - | 11007802
Endomannosidase (M6Masnb2-Producing), Golgi Apparatus | glucosyl-(alpha-D-mannosyl)7-beta-D-mannosyl-diacetylchitobiosyl-L-asparagine, isoform B (protein) + H2O => (alpha-D-mannosyl)6-beta-D-mannosyl-diacetylchitobiosyl-L-asparagine (protein) (B2) + Glucose-1,3-Mannose Oligosaccharide | Golgi apparatus | 3.2.1.96 | - | -
Endomannosidase (M5Masnb1-Producing), Golgi Apparatus | glucosyl-(alpha-D-mannosyl)6-beta-D-mannosyl-diacetylchitobiosyl-L-asparagine (protein) + H2O => (alpha-D-mannosyl)5-beta-D-mannosyl-diacetylchitobiosyl-L-asparagine (protein) (B1) + Glucose-1,3-Mannose Oligosaccharide | Golgi apparatus | 3.2.1.96 | - | -
(2E, 6E)-Farnesyl Diphosphate Synthase | PPi + trans,trans,cis-geranyl-geranyl-pp <=> dimethylallyl-PP + farnesyl-PP | cytosol | 2.5.1.10 | GGPS1 or FDPS | 9741684, 9054372
Farnesyltranstransferase (Trans, Trans, Cis-Geranylgeranyl Diphosphate-Generating) | farnesyl-PP + isopentenyl-pPP => PPi + trans,trans,cis-geranyl-geranyl-pp | cytosol | 6.3.2.17 | - | -
HMR_7254 | 16 isopentenyl-pPP + trans,trans,cis-geranyl-geranyl-pp => dehydrodolichol-diphosphate + 16 PPi | cytosol | 2.5.1.87 | DHDDS | -
HMR_7258 | dehydrodolichol-diphosphate + H2O => dehydrodolichol-phosphate + H+ + Pi | cytosol | - | - | -
HMR_7259 | dehydrodolichol-phosphate + H2O => dehydrodolichol + Pi | cytosol | - | - | -
HMR_7260 | dehydrodolichol + H+ + NADPH => dolichol + NADP+ | cytosol | - | - | -

Genes: GGPS1, FDPS, DHDDS, DOLPP1, ALG10, DOLK, DPAGT1, ALG13, ALG14, ALG1, ALG2, ALG11, DPM1, DPM2, DPM3, ALG12, ALG3, ALG9, ALG5, ALG6, ALG8, ALG10B, RPN2, DAD1, STT3A, RPN1, DDOST, TUSC3, STT3B, MOGS, GANAB, MAN1A1, MAN1C1, MAN1B1, MAN1A2, MGAT1, MAN2A1, MAN2A2, MGAT2, MGAT3, MGAT4A, MGAT4B, MGAT4C, MGAT5, FUT8, B4GALT1, B4GALT2, B4GALT5, B4GALT3, ST6GAL1, ST6GAL2, MAN2B2, MAN2B1, MAN2C1, MANBA, AGA, ENGASE, CTSA, NEU2, NEU3, GLB1, NEU4, NEU1, GALNS, HEXB, HEXD, HEXA, FUCA2, FUCA1